Bile acid metabolism in Carnobacterium maltaricum LMA28
Subsystem of AGORA2 Carnobacterium maltaricum LMA28, a genome-scale metabolic model of Carnobacterium maltaricum LMA28, version 2.01. It holds 4 reactions and 1 gene.
Reactions are grouped by the subsystem they have in other AGORA2 strains.

1. Glycochenodeoxycholate hydrolysis by bile salt hydrolase (EC 3.5.1.24)
   glycochenodeoxycholate + H2O => chenodeoxycholate + Glycine + H+  (extracellular)
   Genes: 1234679.3.2919_18.peg

2. Glycocholate hydrolysis by bile salt hydrolase (EC 3.5.1.24)
   glycocholate + H2O => Cholate + Glycine + H+  (extracellular)
   Genes: 1234679.3.2919_18.peg

3. Taurochenodeoxycholate hydrolysis by bile salt hydrolase (EC 3.5.1.24, EC 3.5.1.74)
   H2O + taurochenodeoxycholate => chenodeoxycholate + H+ + Taurine  (extracellular)
   Genes: 1234679.3.2919_18.peg

4. Taurocholate hydrolysis by bile salt hydrolase (EC 3.5.1.24)
   H2O + taurocholate => Cholate + H+ + Taurine  (extracellular)
   Genes: 1234679.3.2919_18.peg